One subsystem of 38347.3 (emmamglass/PATHGENN), a genome-scale metabolic model of Leptospira interrogans serovar Hardjo-prajitno: 71 reactions and 120 genes.
The model file names no subsystems; reactions are grouped by the subsystem or pathway that their identifiers have in BiGG, VMH, KEGG or MetaCyc, so a group may be only a fragment of its pathway.
Identifiers like lfs:HFV01_24045 are KEGG genes, often of other species, which seem to stand in for this genome's matching genes.

1. Adenylate Cyclase, Nucleus, EC 4.6.1.1
   ATP -> PPi + H+ + cAMP  (cytosol)
   Genes: lfs:HFV01_24045 or lgt:E4T54_05160 or lil:LA_1184 or aba:Acid345_2395 or nmv:NITMOv2_0464 or apm:HIMB5_00008340 or lil:LA_3843 or aswu:HUW51_17575 or lil:LB_118 or seon:BWZ22_11605 or oxy:HCG48_15465 or tpx:Turpa_1643 or lil:LA_2834 or spkc:KC8_06955 or rev:HUE57_01805 or oac:Oscil6304_2141 or bok:DM82_134 or rhl:LPU83_pLPU83d0820 or dol:Dole_0034 or lmay:DPV73_12440 or tmc:LMI_0371 or trz:GWP43_06965 or lil:LA_2968 or oxy:HCG48_22930 or lis:LIL_11016 or paco:AACT_2965 or rbm:TEF_07415 or lil:LA_0993 or lis:LIL_12730 or pel:SAR11G3_00208 or bof:FQV39_14950 or sok:D0B54_20820 or lkm:EFP84_08625 or lil:LA_0027 or lis:LIL_10946 or len:LEP3755_10520 or mmas:MYMAC_004443 or lil:LA_2643 or lil:LA_2536 or dfl:DFE_0669 or lil:LA_4008 or doa:AXF15_00100 or oac:Oscil6304_5106 or star:G3545_23690 or camu:CA2015_3809 or shd:SUTH_02109 or arp:NIES39_E02730 or cmr:Cycma_3864 or dori:FH5T_13955 or lis:LIL_10245 or sur:STAUR_4866 or tpx:Turpa_2775 or msa:Mycsm_05708 or lic:LIC_20075 or rhz:RHPLAN_22740 or lil:LA_0565 or dfl:DFE_1957 or lep:Lepto7376_4199

2. Adenosine 3',5'-Phosphate 5'-Nucleotidohydrolase, Nucleus, EC 3.1.4.17, 3.1.4.53
   H2O + cAMP -> AMP + H+  (cytosol)
   Genes: tah:SU86_008830 or metb:AW729_01355 or sus:Acid_2404

3. Guanylate Cyclase, Nucleus, EC 4.6.1.1, 4.6.1.2
   GTP -> cGMP + PPi + H+  (cytosol)
   Genes: lfs:HFV01_24045 or lgt:E4T54_05160 or lil:LA_1184 or aba:Acid345_2395 or nmv:NITMOv2_0464 or apm:HIMB5_00008340 or lil:LA_3843 or aswu:HUW51_17575 or lil:LB_118 or seon:BWZ22_11605 or oxy:HCG48_15465 or tpx:Turpa_1643 or lil:LA_2834 or spkc:KC8_06955 or rev:HUE57_01805 or oac:Oscil6304_2141 or bok:DM82_134 or rhl:LPU83_pLPU83d0820 or dol:Dole_0034 or lmay:DPV73_12440 or tmc:LMI_0371 or trz:GWP43_06965 or lil:LA_2968 or oxy:HCG48_22930 or lis:LIL_11016 or paco:AACT_2965 or rbm:TEF_07415 or lil:LA_0993 or lis:LIL_12730 or pel:SAR11G3_00208 or bof:FQV39_14950 or sok:D0B54_20820 or lkm:EFP84_08625 or lil:LA_0027 or lis:LIL_10946 or len:LEP3755_10520 or mmas:MYMAC_004443 or lil:LA_2643 or lil:LA_2536 or dfl:DFE_0669 or lil:LA_4008 or doa:AXF15_00100 or oac:Oscil6304_5106 or star:G3545_23690 or camu:CA2015_3809 or shd:SUTH_02109 or arp:NIES39_E02730 or cmr:Cycma_3864 or dori:FH5T_13955 or lis:LIL_10245 or sur:STAUR_4866 or tpx:Turpa_2775 or msa:Mycsm_05708 or lic:LIC_20075 or rhz:RHPLAN_22740 or lil:LA_0565 or dfl:DFE_1957 or lep:Lepto7376_4199

4. APS:ATP adenylyltransferase, EC 2.7.7.53
   APS + ATP -> Sulfate + AppppA + H+  (cytosol)
   Genes: lic:LIC_11870 or cbe:Cbei_4080 or mmal:CKJ54_13250

5. P1,P4-Bis(5'-Adenosyl)-Tetraphosphate Adenylohydrolase, EC 3.6.1.17, 3.6.1.61
   H2O + AppppA <-> ATP + AMP + H+  (cytosol)
   Genes: bih:BIP78_1315

6. ADP:ATP adenylyltransferase, EC 2.7.7.53
   ADP + ATP -> Phosphate + H+ + AppppA  (cytosol)
   Genes: lic:LIC_11870 or cbe:Cbei_4080 or mmal:CKJ54_13250

7. Sulfate Adenylyltransferase, EC 2.7.7.4
   PPi + APS -> ATP + Sulfate  (cytosol)
   Genes: azc:AZC_0928 or gao:A2G06_08380 or lil:LA_4220 or mym:A176_004709 or aol:S58_11700 or lil:LA_4219 or mee:DA075_27050 or mtea:DK419_27425 or brq:CIT40_27720 or nmv:NITMOv2_0338 or trb:HB776_07385 or malg:MALG_02854

8. Adenylylsulfate Kinase, EC 2.7.1.25
   ATP + APS <-> 3-phosphoadenylylsulfate + ADP + H+  (cytosol)
   Genes: azc:AZC_0928 or mym:A176_004709 or aol:S58_11700 or brq:CIT40_27720 or nmv:NITMOv2_0338 or trb:HB776_07385

9. 2'-Deoxyguanosine 5'-diphosphate:oxidized-thioredoxin, EC 1.17.4.1
   GDP + trdrd <-> dGDP + H2O + trdox  (cytosol)
   Genes: lis:LIL_11707

10. Dgmp Phosphotransferase, EC 2.7.4.12, 2.7.4.8
   dGMP + ATP + H+ <-> ADP + dGDP  (cytosol)
   Genes: lil:LA_2598

11. dATP:pyruvate O2-phosphotransferase, EC 2.7.1.40
   Phosphoenolpyruvate + H+ + dGDP <-> Pyruvate + dGTP  (cytosol)
   Genes: lil:LB_353 or lil:LA_2924

12. GTP:pyruvate 2-O-phosphotransferase, EC 2.7.1.40
   GDP + Phosphoenolpyruvate + H+ <-> Pyruvate + GTP  (cytosol)
   Genes: lil:LB_353 or lil:LA_2924

13. dATP:pyruvate 2-O-phosphotransferase, EC 2.7.1.40
   Phosphoenolpyruvate + H+ + dADP <-> dATP + Pyruvate  (cytosol)
   Genes: lil:LB_353 or lil:LA_2924

14. Dadp Phosphotransferase, EC 2.7.4.6
   ATP + dADP <-> ADP + dATP  (cytosol)
   Genes: lil:LA_4168

15. dGTP triphosphohydrolase, EC 3.1.5.1
   dGTP + H2O <-> Deoxyguanosine + H+ + Triphosphate  (cytosol)
   Genes: lic:LIC_11663

16. 2'-Deoxyguanosine 5'-triphosphate diphosphohydrolase, EC 3.6.1.-, 3.6.1.19
   H2O + dGTP -> PPi + 2 H+ + dGMP  (cytosol)
   Genes: lil:LA_3666

17. 2'-Deoxyguanosine 5'-monophosphate phosphohydrolase, EC 3.1.3.5
   H2O + dGMP -> Phosphate + Deoxyguanosine  (cytosol)
   Genes: pib:BBD41_29180 or lil:LA_3874

18. Dgdp Phosphotransferase, EC 2.7.4.6
   ATP + dGDP <-> ADP + dGTP  (cytosol)
   Genes: lil:LA_4168

19. 2'-Deoxyadenosine 5'-diphosphate:oxidized-thioredoxin, EC 1.17.4.1
   ADP + trdrd <-> dADP + H2O + trdox  (cytosol)
   Genes: lis:LIL_11707

20. Atp:Damp Phosphotransferase, EC 2.7.4.11, 2.7.4.3
   ATP + H+ + dAMP <-> ADP + dADP  (cytosol)
   Genes: lis:LIL_12946

21. Phosphoribosylaminoimidazole-Succinocarboxamide Synthetase, EC 6.3.2.6
   5'-Phosphoribosyl-4-carboxy-5-aminoimidazole + ATP + L-Aspartate -> SAICAR + ADP + Phosphate + 2 H+  (cytosol)
   Genes: lil:LA_3513

22. 6-N-(1,2-Dicarboxyethyl)Amp Amp-Lyase, EC 4.3.2.2
   SAICAR <-> Fumarate + AICAR  (cytosol)
   Genes: lil:LA_3080

23. 6-N-(1,2-dicarboxyethyl)AMP AMP-lyase, EC 4.3.2.2
   Adenylosuccinate <-> AMP + Fumarate  (cytosol)
   Genes: lil:LA_3080

24. 10-Formyltetrahydrofolate:5'-phosphoribosyl-5-amino-4-, EC 2.1.2.3
   10-Formyltetrahydrofolate + AICAR <-> FAICAR + Tetrahydrofolate  (cytosol)
   Genes: lis:LIL_11777

25. Phosphoribosylglycinamide Formyltransferase, EC 2.1.2.2
   10-Formyltetrahydrofolate + GAR <-> H+ + Tetrahydrofolate + N-Formyl-GAR  (cytosol)
   Genes: lil:LA_4266 or lic:LIC_11656

26. Phosphoribosylformylglycinamidine Synthase, EC 6.3.5.3
   N-Formyl-GAR + H2O + ATP + L-Glutamine -> ADP + Phosphate + L-Glutamate + H+ + 5'-Phosphoribosylformylglycinamidine  (cytosol)
   Genes: tnr:Thena_1233 or taci:TDSAC_1210

27. Phosphoribosylformylglycinamidine Cyclo-Ligase, EC 6.3.3.1
   5'-Phosphoribosylformylglycinamidine + ATP <-> ADP + Phosphate + H+ + AIR  (cytosol)
   Genes: lil:LA_2935

28. 5-Amino-1-(5-Phospho-D-Ribosyl)Imidazole:Carbon-Dioxide Ligase (Adp-Forming), EC 6.3.4.18
   H2CO3 + AIR + ATP -> 5-phosphoribosyl-5-carboxyaminoimidazole + ADP + Phosphate + 2 H+  (cytosol)
   Genes: lis:LIL_12420

29. IMP 1,2-hydrolase (decyclizing), EC 2.1.2.3, 3.5.4.10
   FAICAR -> H2O + IMP  (cytosol)
   Genes: lis:LIL_11777

30. ADENYLOSUCCINATE-SYNTHASE-RXN, EC 6.3.4.4
   IMP + GTP + L-Aspartate -> Adenylosuccinate + Phosphate + GDP + 2 H+  (cytosol)
   Genes: lil:LA_1110

31. IMP dehydrogenase, EC 1.1.1.205
   H2O + NAD + IMP <-> NADH + H+ + XMP  (cytosol)
   Genes: ftu:FTT_1317c or lil:LA_1986

32. Gmp Synthetase, EC 6.3.4.1, 6.3.5.2
   XMP + ATP + NH3 -> GMP + PPi + AMP + 3 H+  (cytosol)
   Genes: lil:LA_2087 or axo:NH44784_059261

33. Guanylate Kinase, EC 2.7.4.8
   ATP + H+ + GMP <-> ADP + GDP  (cytosol)
   Genes: lil:LA_2598

34. 5'-AMP nucleotidase, EC 3.1.3.5
   H2O + GMP <-> Phosphate + Guanosine  (cytosol)
   Genes: pib:BBD41_29180 or lil:LA_3874

35. GMP synthase, EC 6.3.5.2
   H2O + ATP + L-Glutamine + XMP -> PPi + AMP + L-Glutamate + 3 H+ + GMP  (cytosol)
   Genes: lil:LA_2087 or axo:NH44784_059261

36. Xanthosine 5'-Phosphate Phosphohydrolase, EC 3.1.3.5
   H2O + XMP -> Phosphate + Xanthosine  (cytosol)
   Genes: pib:BBD41_29180 or lil:LA_3874

37. 5'-AMP nucleotidase, EC 3.1.3.5, 3.1.3.99
   H2O + IMP <-> Phosphate + Inosine  (cytosol)
   Genes: pib:BBD41_29180 or lil:LA_3874

38. Adenosine Deaminase, EC 3.5.4.4
   Adenosine + H2O + H+ <-> Inosine + NH3  (cytosol)
   Genes: shn:Shewana3_4117 or ssm:Spirs_4303

39. Diphosphate 5-Phospho-Alpha-D-Ribosyltransferase, EC 2.4.2.22, 2.4.2.7, 2.4.2.8
   PRPP + Guanine -> PPi + H+ + GMP  (cytosol)
   Genes: lil:LA_4295 or paeu:BN889_05176 or syf:Synpcc7942_2454 or lil:LB_176

40. Xmp:Pyrophosphate Phosphoribosyltransferase, EC 2.4.2.22, 2.4.2.8
   PRPP + XAN -> PPi + H+ + XMP  (cytosol)
   Genes: lil:LA_4295 or paeu:BN889_05176

41. 3.6.4.9-RXN, EC 3.6.1.15, 3.6.1.3, 3.6.1.5
   H2O + ATP -> ADP + Phosphate + H+  (cytosol)
   Genes: pdag:4362423_01603 or cthd:CDO33_11130 or lis:LIL_13088 or saf:SULAZ_1426 or aaxa:NCTC10138_00241

42. GTP diphosphohydrolase (diphosphate-forming), EC 3.6.1.19, 3.6.1.8
   H2O + GTP -> PPi + 2 H+ + GMP  (cytosol)
   Genes: pdag:4362423_01603 or lil:LA_3666

43. ATP Pyrophosphatase, EC 3.6.1.8
   H2O + ATP -> PPi + AMP + 2 H+  (cytosol)
   Genes: pdag:4362423_01603

44. Adp-Ribose Pyrophosphatase, EC 3.6.1.-, 3.6.1.13, 3.6.1.21
   ADPribose + H2O -> ribose-5-phosphate + AMP + 2 H+  (cytosol)
   Genes: lic:LIC_12589

45. 5'-Nucleotidase, EC 3.1.3.5
   H2O + AMP -> Phosphate + Adenosine  (cytosol)
   Genes: pib:BBD41_29180 or lil:LA_3874

46. Purine Nucleoside Phosphorylase, EC 2.4.2.1
   Phosphate + Adenosine <-> Adenine + Ribose 1-phosphate  (cytosol)
   Genes: lil:LA_0973

47. ADENPRIBOSYLTRAN-RXN, EC 2.4.2.7, 2.4.2.8
   PRPP + Adenine -> PPi + AMP + H+  (cytosol)
   Genes: lil:LA_4295 or paeu:BN889_05176 or syf:Synpcc7942_2454 or lil:LB_176

48. Adenine aminohydrolase, EC 3.5.4.2
   H2O + H+ + Adenine <-> NH3 + HYXN  (cytosol)
   Genes: acin:CBP34_04590

49. Inosine:Phosphate Alpha-D-Ribosyltransferase, EC 2.4.2.1, 2.4.2.15
   HYXN + Ribose 1-phosphate -> Phosphate + Inosine  (cytosol)
   Genes: lil:LA_0973

50. Hypoxanthine Phosphoribosyltransferase, EC 2.4.2.8
   PRPP + HYXN -> PPi + H+ + IMP  (cytosol)
   Genes: lil:LA_4295 or paeu:BN889_05176

51. Purine Nucleoside Phosphorylase, EC 2.4.2.1, 2.4.2.15
   Guanine + Ribose 1-phosphate -> Guanosine + Phosphate  (cytosol)
   Genes: lil:LA_0973

52. Xanthosine:Orthophosphate Ribosyltransferase, EC 2.4.2.-, 2.4.2.1
   XAN + Ribose 1-phosphate -> Xanthosine + Phosphate  (cytosol)
   Genes: lil:LA_0973

53. 2'-Deoxyadenosine 5'-monophosphate phosphohydrolase, EC 3.1.3.5
   dAMP + H2O -> Phosphate + Deoxyadenosine  (cytosol)
   Genes: pib:BBD41_29180 or lil:LA_3874

54. Deoxyadenosine Aminohydrolase, EC 3.5.4.4
   Deoxyadenosine + H2O + H+ <-> Deoxyinosine + NH3  (cytosol)
   Genes: shn:Shewana3_4117 or ssm:Spirs_4303

55. 5-carboxyamino-1-(5-phospho-D-ribosyl)imidazole carboxymutase, EC 5.4.99.18
   5'-Phosphoribosyl-4-carboxy-5-aminoimidazole -> H+ + 5-phosphoribosyl-5-carboxyaminoimidazole  (cytosol)
   Genes: lil:LA_1463

56. 1-(5'-Phosphoribosyl)-5-Amino-4-Imidazolecarboxamide:Pyrophosphate Phosphoribosyltransferase, EC 2.4.2.7
   5-Amino-4-imidazolecarboxyamide + PRPP -> AICAR + PPi + H+  (cytosol)
   Genes: syf:Synpcc7942_2454 or lil:LB_176

57. Glutamine Ribosylpyrophosphate 5-Phosphate Amidotransferase, EC 2.4.2.14
   H2O + L-Glutamine + PRPP -> PPi + L-Glutamate + H+ + 5-Phosphoribosylamine  (cytosol)
   Genes: lic:LIC_13262

58. Phosphoribosylglycinamide Synthetase, EC 6.3.4.13
   5-Phosphoribosylamine + ATP + Glycine -> GAR + ADP + Phosphate + H+  (cytosol)
   Genes: lic:LIC_10472

59. Adenylokinase, EC 2.7.4.3
   ATP + AMP + H+ <-> 2 ADP  (cytosol)
   Genes: lis:LIL_12946

60. ATP:IDP phosphotransferase, EC 2.7.4.6
   ATP + IDP <-> ADP + ITP  (cytosol)
   Genes: lil:LA_4168

61. Inosine 5'-triphosphate pyrophosphohydrolase, EC 3.6.1.-, 3.6.1.19, 3.6.1.8
   H2O + ITP -> PPi + 2 H+ + IMP  (cytosol)
   Genes: pdag:4362423_01603 or lil:LA_3666

62. ATP:ADP phosphatransferase
   ->
   Genes: lil:LA_4168 Closed in the default model.

63. Gdp Phosphotransferase, EC 2.7.4.6
   ATP + GDP <-> ADP + GTP  (cytosol)
   Genes: lil:LA_4168

64. Atp:Didp Phosphotransferase, EC 2.7.4.6
   dIDP + ATP <-> dITP + ADP  (cytosol)
   Genes: lil:LA_4168

65. 2'-Deoxyinosine-5'-triphosphate pyrophosphohydrolase, EC 3.6.1.-, 3.6.1.19
   dITP + H2O -> dIMP + PPi + 2 H+  (cytosol)
   Genes: lil:LA_3666

66. P1,P4-Bis(5'-nucleosyl)-tetraphosphate nucleotidohydrolase, EC 3.6.1.17
   XppppX + H2O -> H+ + XMP + XTP  (cytosol)
   Genes: bih:BIP78_1315

67. XTP pyrophosphohydrolase, EC 3.6.1.-, 3.6.1.19, 3.6.1.66
   XTP + H2O -> PPi + 2 H+ + XMP  (cytosol)
   Genes: lil:LA_3666

68. Bis(5'-Nucleosyl)-Tetraphosphatase (Asymmetrical), EC 3.6.1.17
   GppppG + H2O -> GTP + H+ + GMP  (cytosol)
   Genes: bih:BIP78_1315

69. Gtp Diphosphokinase, EC 2.7.6.5
   ATP + GTP <-> AMP + 2 H+ + Guanosine 5'-triphosphate,3'-diphosphate  (cytosol)
   Genes: lil:LA_3085

70. Guanosine-5'-Triphosphate,3'-Diphosphate Pyrophosphatase, EC 3.6.1.11, 3.6.1.40
   Guanosine 5'-triphosphate,3'-diphosphate + H2O -> Guanosine 3',5'-bis(diphosphate) + Phosphate + H+  (cytosol)
   Genes: lic:LIC_11257

71. Guanosine-3',5'-bis(diphosphate) 3'-pyrophosphohydrolase, EC 3.1.7.2
   H2O + Guanosine 3',5'-bis(diphosphate) -> PPi + GDP  (cytosol)
   Genes: lil:LA_3085

Subsystem: Purine metabolism